KBase model GCF_000021745.1: Peptidoglycan biosynthesis
Organism: Methylocella silvestris BL2
7 reactions and 5 genes.
The model file names no subsystems; reactions are grouped by the subsystem or pathway that their identifiers have in BiGG, VMH, KEGG or MetaCyc, so a group may be only a fragment of its pathway.

1. Undecaprenyl-diphosphate phosphohydrolase, EC 3.6.1.27
   H2O + Bactoprenyl diphosphate => Phosphate + 2 H+ + Undecaprenylphosphate  (cytosol)
   Genes: MSIL_RS01450

2. UDPMurAc(oyl-L-Ala-D-gamma-Glu-L-Lys-D-Ala-D-Ala):undecaprenyl-phosphate phospho-N-acetylmuramoyl-pentapeptide-transferase, EC 2.7.8.13
   Undecaprenylphosphate + UDPMurAc(oyl-L-Ala-D-gamma-Glu-L-Lys-D-Ala-D-Ala) <=> UMP + MurAc(oyl-L-Ala-D-gamma-Glu-L-Lys-D-Ala-D-Ala)-diphospho- undecaprenol  (cytosol)
   Genes: MSIL_RS17675

3. UDP-N-acetylmuramoyl-L-alanyl-gamma-D-glutamyl-meso-2,6-diaminopimeloyl-D-alanyl-D-alanine:undecaprenyl-phosphate phospho-N-acetylmuramoyl-pentapeptide-transferase, EC 2.7.8.13
   Undecaprenylphosphate + UDP-N-acetylmuramoyl-L-alanyl-D-glutamyl-6-carboxy-L-lysyl-D-alanyl- D-alanine <=> UMP + Undecaprenyl-diphospho-N-acetylmuramoyl-L-alanyl-D-glutamyl-meso-2-6-diaminopimeloyl-D-alanyl-D-alanine  (cytosol)
   Genes: MSIL_RS17675

4. UDP-N-acetyl-D-glucosamine:undecaprenyl-diphospho-N-acetylmuramoyl-L-alanyl-gamma-D-glutamyl-meso-2,6-diaminopimeloyl-D-alanyl-D-alanine 4-beta-N-acetylglucosaminlytransferase, EC 2.4.1.227
   UDP-N-acetylglucosamine + Undecaprenyl-diphospho-N-acetylmuramoyl-L-alanyl-D-glutamyl-meso-2-6-diaminopimeloyl-D-alanyl-D-alanine <=> UDP + Undecaprenyl-diphospho-N-acetylmuramoyl--N-acetylglucosamine-L-ala-D-glu-meso-2-6-diaminopimeloyl-D-ala-D-ala  (cytosol)
   Genes: MSIL_RS17700

5. Undecaprenyl-diphospho-N-acetylmuramoyl-(N-acetylglucosamine)-, EC 6.3.1.2
   ATP + NH3 + Undecaprenyl-diphospho-N-acetylmuramoyl--N-acetylglucosamine-L-ala-D-glu-meso-2-6-diaminopimeloyl-D-ala-D-ala => ADP + Phosphate + H+ + Undecaprenyl-diphospho-N-acetylmuramoyl-(N-acetylglucosamine)-L-alanyl-D-glutaminyl-meso-2,6-diaminopimeloyl-D-alanyl-D-alanine  (cytosol)
   Genes: MSIL_RS13420 and MSIL_RS02165

6. UDP-N-acetyl-D-glucosamine:N-acetyl-alpha-D-muramyl(oyl-L-Ala-gamma-D-Glu-L-Lys-D-Ala-D-Ala)-diphosphoundecaprenol 4-beta-N-acetylglucosaminlytransferase, EC 2.4.1.227
   UDP-N-acetylglucosamine + MurAc(oyl-L-Ala-D-gamma-Glu-L-Lys-D-Ala-D-Ala)-diphospho- undecaprenol <=> UDP + Undecaprenyl-diphospho-N-acetylmuramoyl-(N-acetylglucosamine)-L-alanyl-gamma-D-glutamyl-L-lysyl-D-alanyl-D-alanine  (cytosol)
   Genes: MSIL_RS17700

7. Undecaprenyl-diphospho-N-acetylmuramoyl-(N-acetylglucosamine)-L-alanyl-gamma-D-glutamyl-L-lysyl-D-alanyl-D-alanine:ammonia ligase (ADP-forming), EC 6.3.5.-
   ATP + NH3 + Undecaprenyl-diphospho-N-acetylmuramoyl-(N-acetylglucosamine)-L-alanyl-gamma-D-glutamyl-L-lysyl-D-alanyl-D-alanine => ADP + Phosphate + H+ + Undecaprenyl-diphospho-N-acetylmuramoyl-(N-acetylglucosamine)-L-alanyl-D-isoglutaminyl-L-lysyl-D-alanyl-D-alanine  (cytosol)
   Genes: MSIL_RS13420 and MSIL_RS02165

Genes: MSIL_RS17700, MSIL_RS17675, MSIL_RS13420, MSIL_RS02165, MSIL_RS01450